One subsystem of Path2Models BMID000000141308, a genome-scale metabolic model of Klebsiella pneumoniae (strain 342): 17 reactions and 28 genes.
The model assigns no subsystems; reactions are grouped by the KEGG pathway of their KEGG reaction, so a group may be only a fragment of its pathway. Arrows are two-way because the pipeline did not curate directions.

1. (S)-3-Hydroxybutanoyl-CoA hydro-lyase, EC 4.2.1.-, 4.2.1.116, 4.2.1.17, 4.2.1.55
   H2O + crotonoyl-CoA(4-) <=> (S)-3-hydroxybutanoyl-CoA(4-)  (intracellular)
   Genes: KPK_1416 or KPK_2995 or KPK_5333 or MetaCyc_GI0B_3002_MONOMER
   KEGG R03026

2. (S)-3-Hydroxybutanoyl-CoA:NAD+ oxidoreductase, EC 1.1.1.157, 1.1.1.211, 1.1.1.35
   H(+) + NADH(2-) + acetoacetyl-CoA(4-) <=> (S)-3-hydroxybutanoyl-CoA(4-) + NAD(+)  (intracellular)
   Genes: KPK_1416 or KPK_5333 or KPK_2275 or KPK_2993
   KEGG R01975

3. 2-oxoadipate dehydrogenase complex, EC 1.2.1.52, 1.2.4.2, 1.8.1.4, 2.3.1.61
   CoA + 2-oxoadipate(2-) + NAD(+) <=> NADH(2-) + CO(2) + glutaryl-CoA(5-)  (intracellular)
   Genes: KPK_3838
   KEGG R01933

4. 3-(indol-3-yl)pyruvate carboxy-lyase [(2-indol-3-yl)acetaldehyde-forming], EC 4.1.1.43, 4.1.1.74
   H(+) + 3-(indol-3-yl)pyruvate <=> CO(2) + indole-3-acetaldehyde  (intracellular)
   Genes: KPK_1400 or MetaCyc_GI0B_1400_MONOMER
   KEGG R01974

5. L-tryptophan:oxygen 2-oxidoreductase (decarboxylating), EC 1.13.12.3
   dioxygen + L-tryptophan zwitterion <=> CO(2) + H2O + indole-3-acetamide  (intracellular)
   KEGG R00679

6. Indole-3-acetamide hydro-lyase, EC 4.2.1.84
   indole-3-acetamide <=> indole-3-acetonitrile + H2O  (intracellular)
   Genes: KPK_2672 or KPK_2673 or MetaCyc_GI0B_2673_MONOMER or MetaCyc_GI0B_2674_MONOMER
   KEGG R04020

7. Indole-3-acetamide amidohydrolase, EC 3.5.1.4
   H2O + indole-3-acetamide <=> NH4(+) + indole-3-acetate  (intracellular)
   Genes: KPK_2671 or MetaCyc_GI0B_2601_MONOMER or MetaCyc_GI0B_2672_MONOMER or MetaCyc_GI0B_4017_MONOMER
   KEGG R03096

8. Indole-3-acetaldehyde:NAD+ oxidoreductase, EC 1.2.1.3
   H2O + indole-3-acetaldehyde + NAD(+) <=> 2 H(+) + NADH(2-) + indole-3-acetate  (intracellular)
   Genes: KPK_1140 or MetaCyc_GI0B_4851_MONOMER
   KEGG R02678

9. indole-3-acetaldehyde:oxygen oxidoreductase, EC 1.2.3.7
   H2O + dioxygen + indole-3-acetaldehyde <=> H(+) + hydrogen peroxide + indole-3-acetate  (intracellular)
   KEGG R02681

10. 5-Hydroxyindoleacetaldehyde:NAD+ oxidoreductase, EC 1.2.1.3
   2 H(+) + NADH(2-) + (5-hydroxyindol-3-yl)acetate <=> (5-hydroxyindol-3-yl)acetaldehyde + H2O + NAD(+)  (intracellular)
   Genes: KPK_1140 or MetaCyc_GI0B_4851_MONOMER
   KEGG R04903

11. 5-hydroxyindoleacetaldehyde:oxygen oxidoreductase, EC 1.2.3.1
   H(+) + (5-hydroxyindol-3-yl)acetate + hydrogen peroxide <=> (5-hydroxyindol-3-yl)acetaldehyde + H2O + dioxygen  (intracellular)
   Genes: KPK_1140
   KEGG R04904

12. 5-Hydroxytryptamine:oxygen oxidoreductase(deaminating)(flavin-containing), EC 1.4.3.21, 1.4.3.22, 1.4.3.4
   H(+) + H2O + serotonin + dioxygen <=> H(+) + (5-hydroxyindol-3-yl)acetaldehyde + NH4(+) + hydrogen peroxide  (intracellular)
   Genes: MetaCyc_GI0B_3003_MONOMER or MetaCyc_GI0B_4914_MONOMER
   KEGG R02908

13. Tryptamine:oxygen oxidoreductase(deaminating), EC 1.4.3.21, 1.4.3.22, 1.4.3.4
   H(+) + H2O + dioxygen + tryptaminium <=> H(+) + NH4(+) + hydrogen peroxide + indole-3-acetaldehyde  (intracellular)
   Genes: MetaCyc_GI0B_3003_MONOMER or MetaCyc_GI0B_4914_MONOMER
   KEGG R02173

14. R02670, EC 1.11.1.21, 1.11.1.6
   2 H(+) + 2 hydrogen peroxide + 2 superoxide + Cinnavalininate <=> 2 3-hydroxyanthranilate + 4 dioxygen  (intracellular)
   Genes: KPK_2233 or KPK_3205 or KPK_2536
   KEGG R02670

15. Acetyl-CoA:acetyl-CoA C-acetyltransferase, EC 2.3.1.16, 2.3.1.9
   CoA + acetoacetyl-CoA(4-) <=> 2 acetyl-CoA(4-)  (intracellular)
   Genes: KPK_0844 or KPK_2276 or KPK_2972
   KEGG R00238

16. L-Tryptophan:2-oxoglutarate aminotransferase, EC 2.6.1.27
   2-oxoglutarate + L-tryptophan zwitterion <=> 3-(indol-3-yl)pyruvate + L-glutamate  (intracellular)
   Genes: MetaCyc_GI0B_3042_MONOMER
   KEGG R00684

17. R04293
   H2O + quinolinate(2-) <=> cis,cis-2-amino-3-(3-oxoprop-1-enyl)but-2-enedioate  (intracellular)
   KEGG R04293

Subsystem: Tryptophan metabolism